Fructose and mannose metabolism in Lactiplantibacillus plantarum
Subsystem of Lactobacillus plantarum strain CIF17AN8 (Tjmoutinho/Lactobacillus), a genome-scale metabolic model of Lactiplantibacillus plantarum. It holds 7 reactions and 11 genes.
The model file names no subsystems; reactions are grouped by the subsystem or pathway that their identifiers have in BiGG, VMH, KEGG or MetaCyc, so a group may be only a fragment of its pathway.

- NAD + Sorbitol 6-phosphate <-> NADH + H+ + D-fructose-6-phosphate in the cytosol. D-sorbitol-6-phosphate:NAD 2-oxidoreductase (EC 1.1.1.140), encoded by (1590_._347_._peg_._1426 or 1590_._347_._peg_._938) or (1590_._347_._peg_._1426 or 1590_._347_._peg_._938).
- ATP + L-Fucose <-> ADP + H+ + L-Fucose 1-phosphate in the cytosol. ATP:6-deoxy-L-galactose 1-phosphotransferase (EC 2.7.1.52), encoded by 1590_._347_._peg_._1854.
- ATP + D-Fructose <-> ADP + H+ + D-fructose-1-phosphate in the cytosol. ATP:D-fructose 1-phosphotransferase (EC 2.7.1.3), encoded by 1590_._347_._peg_._1658.
- ATP + D-fructose-1-phosphate <-> ADP + H+ + D-fructose-1,6-bisphosphate in the cytosol. ATP:D-fructose-1-phosphate 6-phosphotransferase (EC 2.7.1.56), encoded by (1590_._347_._peg_._1424 and 1590_._347_._peg_._1854) or 1590_._347_._peg_._1017.
- D-fructose-1-phosphate <-> Glycerone-phosphate + D-Glyceraldehyde in the cytosol. D-Fructose 1-phosphate D-glyceraldehyde-3-phosphate-lyase (EC 4.1.2.13), encoded by 1590_._347_._peg_._650.
- L-Rhamnulose 1-phosphate <-> Glycerone-phosphate + L-Lactaldehyde in the cytosol. L-Rhamnulose-1-phosphate lactaldehyde-lyase (EC 4.1.2.19), encoded by 1590_._347_._peg_._1555 or 1590_._347_._peg_._956.
- ATP + D-Glyceraldehyde <-> ADP + H+ + Glyceraldehyde3-phosphate in the cytosol. ATP:D-glyceraldehyde 3-phosphotransferase (EC 2.7.1.28), encoded by 1590_._347_._peg_._2541 or 1590_._347_._peg_._986.